Lactobacillus rhamnosus strain Lr140 (Tjmoutinho/Lactobacillus): Pyrimidine metabolism
Organism: Lacticaseibacillus rhamnosus
45 reactions and 50 genes.
The model file names no subsystems; reactions are grouped by the subsystem or pathway that their identifiers have in BiGG, VMH, KEGG or MetaCyc, so a group may be only a fragment of its pathway.

1. ATP:CMP phosphotransferase (rxn00364_c), EC 2.7.4.14, 2.7.4.25
   ATP + CMP + H+ <=> ADP + CDP  (cytosol)
   Genes: 47715__SBML_DOT\SBML_DOT__peg_._2925

2. 2'-Deoxycytidine diphosphate:oxidized-thioredoxin 2'-oxidoreductase (rxn06076_c), EC 1.17.4.1
   CDP + trdrd => H2O + dCDP + trdox  (cytosol)
   Genes: (47715__SBML_DOT\SBML_DOT__peg_._1928 or 47715__SBML_DOT\SBML_DOT__peg_._1944) and (47715__SBML_DOT\SBML_DOT__peg_._1943 or 47715__SBML_DOT\SBML_DOT__peg_._525) and 47715__SBML_DOT\SBML_DOT__peg_._2438

3. ATP:dCDP phosphotransferase (rxn01673_c), EC 2.7.4.6
   ATP + dCDP <=> ADP + dCTP  (cytosol)
   Genes: 47715__SBML_DOT\SBML_DOT__peg_._3804

4. dCTP aminohydrolase (dUMP-forming) (rxn05059_c), EC 3.5.4.30
   2 H2O + dCTP <=> PPi + NH3 + H+ + dUMP  (cytosol)
   Genes: 47715__SBML_DOT\SBML_DOT__peg_._91

5. ATP:deoxyuridine 5'-phosphotransferase (rxn01518_c), EC 2.7.1.21
   ATP + Deoxyuridine <=> ADP + H+ + dUMP  (cytosol)
   Genes: 47715__SBML_DOT\SBML_DOT__peg_._1163

6. ATP:dUMP phosphotransferase (rxn01517_c), EC 2.7.4.4, 2.7.4.9
   ATP + H+ + dUMP <=> ADP + dUDP  (cytosol)
   Genes: 47715__SBML_DOT\SBML_DOT__peg_._3847

7. ATP:dUDP phosphotransferase (rxn01678_c), EC 2.7.4.6
   ATP + dUDP <=> ADP + dUTP  (cytosol)
   Genes: 47715__SBML_DOT\SBML_DOT__peg_._3804

8. dUTP nucleotidohydrolase (rxn01519_c), EC 3.6.1.19, 3.6.1.23
   H2O + dUTP => PPi + 2 H+ + dUMP  (cytosol)
   Genes: 47715__SBML_DOT\SBML_DOT__peg_._2798 or 47715__SBML_DOT\SBML_DOT__peg_._3462

9. 5,10-Methylenetetrahydrofolate:dUMP C-methyltransferase (rxn01520_c), EC 2.1.1.45
   5-10-Methylenetetrahydrofolate + dUMP => dTMP + Dihydrofolate  (cytosol)
   Genes: 47715__SBML_DOT\SBML_DOT__peg_._1494

10. ATP:thymidine 5'-phosphotransferase (rxn01143_c), EC 2.7.1.21
   ATP + Thymidine <=> ADP + H+ + dTMP  (cytosol)
   Genes: 47715__SBML_DOT\SBML_DOT__peg_._1163

11. ATP:dTMP phosphotransferase (rxn01513_c), EC 2.7.4.12, 2.7.4.13, 2.7.4.9
   ATP + H+ + dTMP <=> ADP + dTDP  (cytosol)
   Genes: 47715__SBML_DOT\SBML_DOT__peg_._1014

12. ATP:dTDP phosphotransferase (rxn01512_c), EC 2.7.4.6
   ATP + dTDP <=> ADP + TTP  (cytosol)
   Genes: 47715__SBML_DOT\SBML_DOT__peg_._3804

13. ATP:dCMP phosphotransferase (rxn01219_c), EC 2.7.4.14, 2.7.4.25
   ATP + H+ + dCMP <=> ADP + dCDP  (cytosol)
   Genes: 47715__SBML_DOT\SBML_DOT__peg_._2925

14. NADPH:oxidized-thioredoxin oxidoreductase (rxn05289_c), EC 1.6.4.5, 1.8.1.9
   NADPH + H+ + trdox <=> NADP + trdrd  (cytosol)
   Genes: 47715__SBML_DOT\SBML_DOT__peg_._1412 or 47715__SBML_DOT\SBML_DOT__peg_._3835 or 47715__SBML_DOT\SBML_DOT__peg_._3889

15. 2'-Deoxyuridine 5'-triphosphate:oxydized-thioredoxin 2'-oxidoreductase (rxn05235_c), EC 1.17.4.2
   CTP + trdrd => H2O + dCTP + trdox  (cytosol)
   Genes: 47715__SBML_DOT\SBML_DOT__peg_._3552

16. 2'-Deoxyuridine 5'-triphosphate:oxydized-thioredoxin 2'-oxidoreductase (rxn05236_c), EC 1.17.4.2
   UTP + trdrd => H2O + dUTP + trdox  (cytosol)
   Genes: 47715__SBML_DOT\SBML_DOT__peg_._3552

17. 2'-Deoxyuridine 5'-diphosphate:oxidized-thioredoxin 2'-oxidoreductase (rxn06075_c), EC 1.17.4.1
   UDP + trdrd => H2O + dUDP + trdox  (cytosol)
   Genes: (47715__SBML_DOT\SBML_DOT__peg_._1928 or 47715__SBML_DOT\SBML_DOT__peg_._1944) and (47715__SBML_DOT\SBML_DOT__peg_._1943 or 47715__SBML_DOT\SBML_DOT__peg_._525) and 47715__SBML_DOT\SBML_DOT__peg_._2438

18. ATP:CDP phosphotransferase (rxn00409_c), EC 2.7.4.6
   ATP + CDP <=> ADP + CTP  (cytosol)
   Genes: 47715__SBML_DOT\SBML_DOT__peg_._3804

19. UTP:ammonia ligase(ADP-forming) (rxn00410_c), EC 6.3.4.2
   ATP + NH3 + UTP <=> ADP + Phosphate + CTP + 2 H+  (cytosol)
   Genes: 47715__SBML_DOT\SBML_DOT__peg_._3559 or 47715__SBML_DOT\SBML_DOT__peg_._402

20. dCMP aminohydrolase (rxn01217_c), EC 3.5.4.12
   H2O + H+ + dCMP => NH3 + dUMP  (cytosol)
   Genes: 47715__SBML_DOT\SBML_DOT__peg_._125

21. (S)-Dihydroorotate amidohydrolase (rxn01465_c), EC 3.5.2.3
   H2O + S-Dihydroorotate <=> H+ + N-Carbamoyl-L-aspartate  (cytosol)
   Genes: 47715__SBML_DOT\SBML_DOT__peg_._1114 or 47715__SBML_DOT\SBML_DOT__peg_._3397

22. ITP:cytidine 5'-phosphotransferase (rxn00707_c), EC 2.7.1.48
   ITP + Cytidine <=> CMP + H+ + IDP  (cytosol)
   Genes: 47715__SBML_DOT\SBML_DOT__peg_._2925

23. ITP:uridine 5'-phosphotransferase (rxn00715_c), EC 2.7.1.48
   ITP + Uridine <=> H+ + IDP + UMP  (cytosol)
   Genes: 47715__SBML_DOT\SBML_DOT__peg_._1238

24. GTP:uridine 5'-phosphotransferase (rxn00713_c), EC 2.7.1.48
   GTP + Uridine <=> GDP + H+ + UMP  (cytosol)
   Genes: 47715__SBML_DOT\SBML_DOT__peg_._1238

25. ATP:UMP phosphotransferase (rxn00119_c), EC 2.7.4.14, 2.7.4.22, 2.7.4.4
   ATP + H+ + UMP <=> ADP + UDP  (cytosol)
   Genes: 47715__SBML_DOT\SBML_DOT__peg_._472 or 47715__SBML_DOT\SBML_DOT__peg_._3847

26. ATP:uridine 5'-phosphotransferase (rxn00709_c), EC 2.7.1.48
   ATP + Uridine <=> ADP + H+ + UMP  (cytosol)
   Genes: 47715__SBML_DOT\SBML_DOT__peg_._1238

27. GTP:cytidine 5'-phosphotransferase (rxn00369_c), EC 2.7.1.-, 2.7.1.48
   GTP + Cytidine <=> GDP + CMP + H+  (cytosol)
   Genes: 47715__SBML_DOT\SBML_DOT__peg_._1238

28. 2',3'-Cyclic CMP 3'-nucleotidohydrolase (rxn02762_c), EC 3.1.4.16
   H2O + 2',3'-Cyclic CMP => H+ + 3'-CMP  (cytosol)
   Genes: 47715__SBML_DOT\SBML_DOT__peg_._3714

29. 2',3'-Cyclic UMP 3'-nucleotidohydrolase (rxn02522_c), EC 3.1.4.16
   H2O + 2',3'-Cyclic UMP => H+ + 3'-UMP  (cytosol)
   Genes: 47715__SBML_DOT\SBML_DOT__peg_._3714

30. hydrogen-carbonate:L-glutamine amido-ligase (ADP-forming, carbamate-phosphorylating) (rxn00414_c), EC 6.3.5.5
   H2O + 2 ATP + L-Glutamine + H2CO3 => 2 ADP + Phosphate + L-Glutamate + 2 H+ + Carbamoylphosphate  (cytosol)
   Genes: (47715__SBML_DOT\SBML_DOT__peg_._2140 or 47715__SBML_DOT\SBML_DOT__peg_._3583 or 47715__SBML_DOT\SBML_DOT__peg_._807) and (47715__SBML_DOT\SBML_DOT__peg_._3398 or 47715__SBML_DOT\SBML_DOT__peg_._806)

31. Carbamoyl-phosphate:L-aspartate carbamoyltransferase (rxn01018_c), EC 2.1.3.2
   L-Aspartate + Carbamoylphosphate => Phosphate + H+ + N-Carbamoyl-L-aspartate  (cytosol)
   Genes: 47715__SBML_DOT\SBML_DOT__peg_._1115 or 47715__SBML_DOT\SBML_DOT__peg_._1850

32. ATP:cytidine 5'-phosphotransferase (rxn00365_c), EC 2.7.1.-, 2.7.1.213, 2.7.1.48
   ATP + Cytidine <=> ADP + CMP + H+  (cytosol)
   Genes: 47715__SBML_DOT\SBML_DOT__peg_._1238

33. Deoxycytidine aminohydrolase (rxn01800_c), EC 3.5.4.14, 3.5.4.5
   H2O + H+ + Deoxycytidine => NH3 + Deoxyuridine  (cytosol)
   Genes: 47715__SBML_DOT\SBML_DOT__peg_._91 or 47715__SBML_DOT\SBML_DOT__peg_._490

34. deoxyuridine:orthophosphate 2-deoxy-D-ribosyltransferase (rxn01799_c), EC 2.4.2.1, 2.4.2.23, 2.4.2.3
   Phosphate + Deoxyuridine <=> Uracil + deoxyribose-1-phosphate  (cytosol)
   Genes: 47715__SBML_DOT\SBML_DOT__peg_._1141 or (47715__SBML_DOT\SBML_DOT__peg_._2726 or 47715__SBML_DOT\SBML_DOT__peg_._657)

35. uracil hydro-lyase (adding D-ribose 5-phosphate;pseudouridine-5'-phosphate-forming) (rxn00776_c), EC 3.2.-.-, 4.2.1.70
   Uracil + ribose-5-phosphate => H2O + Pseudouridine 5'-phosphate  (cytosol)
   Genes: (47715__SBML_DOT\SBML_DOT__peg_._1 or 47715__SBML_DOT\SBML_DOT__peg_._1580) and (47715__SBML_DOT\SBML_DOT__peg_._1399 or 47715__SBML_DOT\SBML_DOT__peg_._1400 or 47715__SBML_DOT\SBML_DOT__peg_._900) and 47715__SBML_DOT\SBML_DOT__peg_._518

36. UMP:diphosphate phospho-alpha-D-ribosyltransferase (rxn00711_c), EC 2.4.2.9
   Uracil + PRPP => PPi + H+ + UMP  (cytosol)
   Genes: 47715__SBML_DOT\SBML_DOT__peg_._3610

37. Uridine:phosphate alpha-D-ribosyltransferase (rxn01366_c), EC 2.4.2.2, 2.4.2.3
   Phosphate + Uridine <=> Uracil + Ribose 1-phosphate  (cytosol)
   Genes: (47715__SBML_DOT\SBML_DOT__peg_._2726 or 47715__SBML_DOT\SBML_DOT__peg_._657) or 47715__SBML_DOT\SBML_DOT__peg_._1478

38. Cytidine:orthophosphate alpha-D-ribosyltransferase (rxn01648_c), EC 2.4.2.2
   Phosphate + Cytidine <=> Cytosine + Ribose 1-phosphate  (cytosol)
   Genes: 47715__SBML_DOT\SBML_DOT__peg_._2726 or 47715__SBML_DOT\SBML_DOT__peg_._657

39. (S)-dihydroorotate:fumarate oxidoreductase (rxn01360_c), EC 1.3.3.1, 1.3.98.1
   O2 + S-Dihydroorotate => H2O2 + Orotate  (cytosol)
   Genes: 47715__SBML_DOT\SBML_DOT__peg_._1981 or 47715__SBML_DOT\SBML_DOT__peg_._1982

40. Orotidine-5'-phosphate:diphosphate phospho-alpha-D-ribosyl-transferase (rxn01362_c), EC 2.4.2.10
   PRPP + Orotate => PPi + H+ + Orotidylic acid  (cytosol)
   Genes: 47715__SBML_DOT\SBML_DOT__peg_._2515 or 47715__SBML_DOT\SBML_DOT__peg_._2730

41. orotidine-5'-phosphate carboxy-lyase (UMP-forming) (rxn00710_c), EC 4.1.1.23
   H+ + Orotidylic acid => CO2 + UMP  (cytosol)
   Genes: 47715__SBML_DOT\SBML_DOT__peg_._3872

42. Cytidine aminohydrolase (rxn01368_c), EC 3.5.4.5
   H2O + H+ + Cytidine => NH3 + Uridine  (cytosol)
   Genes: 47715__SBML_DOT\SBML_DOT__peg_._91 or 47715__SBML_DOT\SBML_DOT__peg_._490

43. ATP:UDP phosphotransferase (rxn00117_c), EC 2.7.4.6
   ATP + UDP <=> ADP + UTP  (cytosol)
   Genes: 47715__SBML_DOT\SBML_DOT__peg_._3804

44. UTP:L-glutamine amido-ligase (ADP-forming) (rxn00412_c), EC 6.3.4.2
   H2O + ATP + L-Glutamine + UTP => ADP + Phosphate + L-Glutamate + CTP + 2 H+  (cytosol)
   Genes: 47715__SBML_DOT\SBML_DOT__peg_._3559 or 47715__SBML_DOT\SBML_DOT__peg_._402

45. UTP:cytidine 5'-phosphotransferase (rxn00368_c), EC 2.7.1.48
   UTP + Cytidine <=> UDP + CMP + H+  (cytosol)
   Genes: 47715__SBML_DOT\SBML_DOT__peg_._1238

Genes: 47715__SBML_DOT\SBML_DOT__peg_._2925, 47715__SBML_DOT\SBML_DOT__peg_._3804, 47715__SBML_DOT\SBML_DOT__peg_._3552, 47715__SBML_DOT\SBML_DOT__peg_._3872, 47715__SBML_DOT\SBML_DOT__peg_._125, 47715__SBML_DOT\SBML_DOT__peg_._2515, 47715__SBML_DOT\SBML_DOT__peg_._2730, 47715__SBML_DOT\SBML_DOT__peg_._1114, 47715__SBML_DOT\SBML_DOT__peg_._3397, 47715__SBML_DOT\SBML_DOT__peg_._1238, 47715__SBML_DOT\SBML_DOT__peg_._3714, 47715__SBML_DOT\SBML_DOT__peg_._1163, 47715__SBML_DOT\SBML_DOT__peg_._1, 47715__SBML_DOT\SBML_DOT__peg_._1580, 47715__SBML_DOT\SBML_DOT__peg_._1399, 47715__SBML_DOT\SBML_DOT__peg_._1400, 47715__SBML_DOT\SBML_DOT__peg_._900, 47715__SBML_DOT\SBML_DOT__peg_._518, 47715__SBML_DOT\SBML_DOT__peg_._3610, 47715__SBML_DOT\SBML_DOT__peg_._3559, 47715__SBML_DOT\SBML_DOT__peg_._402, 47715__SBML_DOT\SBML_DOT__peg_._1115, 47715__SBML_DOT\SBML_DOT__peg_._1850, 47715__SBML_DOT\SBML_DOT__peg_._2140, 47715__SBML_DOT\SBML_DOT__peg_._3583, 47715__SBML_DOT\SBML_DOT__peg_._807, 47715__SBML_DOT\SBML_DOT__peg_._3398, 47715__SBML_DOT\SBML_DOT__peg_._806, 47715__SBML_DOT\SBML_DOT__peg_._91, 47715__SBML_DOT\SBML_DOT__peg_._2726, 47715__SBML_DOT\SBML_DOT__peg_._657, 47715__SBML_DOT\SBML_DOT__peg_._1478, 47715__SBML_DOT\SBML_DOT__peg_._3847, 47715__SBML_DOT\SBML_DOT__peg_._490, 47715__SBML_DOT\SBML_DOT__peg_._1981, 47715__SBML_DOT\SBML_DOT__peg_._1982, 47715__SBML_DOT\SBML_DOT__peg_._1928, 47715__SBML_DOT\SBML_DOT__peg_._1944, 47715__SBML_DOT\SBML_DOT__peg_._1943, 47715__SBML_DOT\SBML_DOT__peg_._525, 47715__SBML_DOT\SBML_DOT__peg_._2438, 47715__SBML_DOT\SBML_DOT__peg_._472, 47715__SBML_DOT\SBML_DOT__peg_._1141, 47715__SBML_DOT\SBML_DOT__peg_._2798, 47715__SBML_DOT\SBML_DOT__peg_._3462, 47715__SBML_DOT\SBML_DOT__peg_._1014, 47715__SBML_DOT\SBML_DOT__peg_._1412, 47715__SBML_DOT\SBML_DOT__peg_._3835, 47715__SBML_DOT\SBML_DOT__peg_._3889, 47715__SBML_DOT\SBML_DOT__peg_._1494